Path2Models BMID000000141473: Steroid degradation
Organism: Shigella dysenteriae serotype 1 (strain Sd197)
6 reactions.
The model assigns no subsystems; reactions are grouped by the KEGG pathway of their KEGG reaction, so a group may be only a fragment of its pathway. Arrows are two-way because the pipeline did not curate directions.

1. 4,5:9,10-diseco-3-hydroxy-5,9,17-trioxoandrosta-1(10),2-diene-4-oate hydrolase ( (2Z,4Z)-2-hydroxyhexa-2,4-dienoate-forming), EC 3.7.1.17
   H2O + 3-Hydroxy-5,9,17-trioxo-4,5:9,10-disecoandrosta-1(10),2-dien-4-oate <=> H(+) + 2-Hydroxy-cis-hex-2,4-dienoate + 9,17-dioxo-1,2,3,4,10,19-hexanorandrostan-5-oate  (intracellular)

2. 3,4-Dihydroxy-9,10-secoandrosta-1,3,5(10)-triene-9,17-dione:oxygen 4,5-oxidoreductase (decyclizing), EC 1.13.11.25
   H(+) + 3-Hydroxy-5,9,17-trioxo-4,5:9,10-disecoandrosta-1(10),2-dien-4-oate <=> 3,4-dihydroxy-9,10-secoandrosta-1,3,5(10)-triene-9,17-dione + dioxygen  (intracellular)

3. 3-hydroxy-9,10-secoandrosta-1,3,5(10)-triene-9,17-dione,FMNH2:oxygen oxidoreductase, EC 1.14.14.12
   H(+) + H2O + 3,4-dihydroxy-9,10-secoandrosta-1,3,5(10)-triene-9,17-dione + flavin mononucleotide <=> FMNH2 + dioxygen + 3-hydroxy-9,10-secoandrosta-1,3,5(10)-triene-9,17-dione  (intracellular)

4. R09885
   3-hydroxy-9,10-secoandrosta-1,3,5(10)-triene-9,17-dione <=> 9alpha-hydroxyandrosta-1,4-diene-3,17-dione  (intracellular)

5. androsta-1,4-diene-3,17-dione,NADH:oxygen oxidoreductase (9alpha-hydroxylating), EC 1.14.13.142
   H2O + 9alpha-hydroxyandrosta-1,4-diene-3,17-dione + NAD(+) <=> H(+) + NADH(2-) + androsta-1,4-diene-3,17-dione + dioxygen  (intracellular)

6. androstenedione:acceptor Delta1-oxidoreductase, EC 1.3.99.4
   androstenedione + an oxidized electron acceptor <=> AH2 + androsta-1,4-diene-3,17-dione  (intracellular)